AGORA2 Staphylococcus aureus M0192: Propanoate metabolism
Organism: Staphylococcus aureus M0192
5 reactions and 7 genes.

reaction | equation | compartment | EC | gene rule | PMID
Acetoacetyl Coenzyme A:Acetate Coa-Transferase | Acetoacetate + ATP + CoA -> Acetoacetyl-CoA + AMP + Diphosphate | cytosol | 6.2.1.16 | (SWW_RS06490 or SWW_RS04595 or SWW_RS04865) and unknown gene | -
2-Oxobutanoate formate lyase | 2-Oxobutanoate + CoA -> Formate + Propanoyl-CoA | cytosol | 2.3.1.54 | SWW_RS04825 | -
Phosphate acetyltransferase | phosphate + Propanoyl-CoA -> CoA + Propanoyl phosphate | cytosol | 2.3.1.8 | SWW_RS06555 | -
Propionate kinase | ADP + Propanoyl phosphate <-> ATP + Propionate | cytosol | 2.7.2.1 | SWW_RS11945 | -
Acetate Coenzyme A Ligase (ADP-Forming) | ATP + CoA + Propionate -> ADP + phosphate + Propanoyl-CoA | cytosol | 6.2.1.13 | unknown gene and SWW_RS12055 | -